# Nucleotide metabolism - Lonsdalea britannica
KEGG pathway lbq01232
Organism: Lonsdalea britannica (Prokaryotes > Bacteria > Enterobacteria > Lonsdalea)
Derived from the reference map by orthology, which does not show that the pathway is active here.
Class: Pathway map

## Deoxyribonucleotide biosynthesis, ADP/GDP/CDP/UDP => dATP/dGTP/dCTP/dUTP (module M00053, complete in this genome)
(1) ADP => dADP. dADP + Thioredoxin disulfide + H2O <=> Thioredoxin + ADP (R02017, EC 1.17.4.1). Catalysed by ribonucleoside-diphosphate reductase alpha chain: CKQ53_00585, CKQ53_09975; ribonucleoside-diphosphate reductase beta chain: nrdF (CKQ53_00590), CKQ53_09970.
(2) dADP <=> dATP. ATP + dADP <=> ADP + dATP (R01137, EC 2.7.4.6). Catalysed by nucleoside-diphosphate kinase: CKQ53_17740.
(3) New starting compound: GDP => dGDP. dGDP + Thioredoxin disulfide + H2O <=> GDP + Thioredoxin (R02019, EC 1.17.4.1). Catalysed by ribonucleoside-diphosphate reductase alpha chain: CKQ53_00585, CKQ53_09975; ribonucleoside-diphosphate reductase beta chain: nrdF, CKQ53_09970.
(4) dGDP <=> dGTP. ATP + dGDP <=> ADP + dGTP (R01857, EC 2.7.4.6). Catalysed by nucleoside-diphosphate kinase: CKQ53_17740.
(5) New starting compound: CDP => dCDP. dCDP + Thioredoxin disulfide + H2O <=> Thioredoxin + CDP (R02024, EC 1.17.4.1). Catalysed by ribonucleoside-diphosphate reductase alpha chain: CKQ53_00585, CKQ53_09975; ribonucleoside-diphosphate reductase beta chain: nrdF, CKQ53_09970.
(6) dCDP <=> dCTP. ATP + dCDP <=> ADP + dCTP (R02326, EC 2.7.4.6). Catalysed by nucleoside-diphosphate kinase: CKQ53_17740.
(7) New starting compound: UDP <=> dUDP. dUDP + Thioredoxin disulfide + H2O <=> Thioredoxin + UDP (R02018, EC 1.17.4.1). Catalysed by ribonucleoside-diphosphate reductase alpha chain: CKQ53_00585, CKQ53_09975; ribonucleoside-diphosphate reductase beta chain: nrdF, CKQ53_09970.
(8) dUDP <=> dUTP. ATP + dUDP <=> ADP + dUTP (R02331, EC 2.7.4.6). Catalysed by nucleoside-diphosphate kinase: CKQ53_17740.

## Pyrimidine deoxyribonucleotide biosynthesis, UDP => dTTP (module M00938, complete in this genome)
(1) UDP <=> dUDP. Reaction R02018 (CKQ53_00585, CKQ53_09975, nrdF, CKQ53_09970), as in step 7 of module M00053.
(2) dUDP <=> dUTP. Reaction R02331 (CKQ53_17740), as in step 8 of module M00053.
(3) dUTP => dUMP. dUTP + H2O <=> dUMP + Diphosphate (R02100, EC 3.6.1.23). Catalysed by dUTP diphosphatase: CKQ53_05820.
(4) dUMP => dTMP. dUMP + 5,10-Methylenetetrahydrofolate <=> Dihydrofolate + dTMP (R02101, EC 2.1.1.45). Catalysed by thymidylate synthase: CKQ53_09020.
(5) dTMP => dTDP. ATP + dTMP <=> ADP + dTDP (R02094, EC 2.7.4.9). Catalysed by dTMP kinase: CKQ53_12250.
(6) dTDP <=> dTTP. ATP + dTDP <=> ADP + dTTP (R02093, EC 2.7.4.6). Catalysed by nucleoside-diphosphate kinase: CKQ53_17740.

## Guanine ribonucleotide biosynthesis, IMP => GDP,GTP (module M00050, complete in this genome)
(1) IMP => Xanthosine 5'-phosphate. IMP + NAD+ + H2O <=> Xanthosine 5'-phosphate + NADH + H+ (R01130, EC 1.1.1.205). Catalysed by IMP dehydrogenase: CKQ53_17675.
(2) Xanthosine 5'-phosphate => GMP. ATP + Xanthosine 5'-phosphate + Ammonia <=> AMP + Diphosphate + GMP (R01230, EC 6.3.5.2). Catalysed by GMP synthase (glutamine-hydrolysing): CKQ53_16695, CKQ53_17670. Alternatively: ATP + Xanthosine 5'-phosphate + L-Glutamine + H2O <=> AMP + Diphosphate + GMP + L-Glutamate (R01231, EC 6.3.5.2). Catalysed by GMP synthase (glutamine-hydrolysing): CKQ53_16695, CKQ53_17670.
(3) GMP <=> GDP. ATP + GMP <=> ADP + GDP (R00332, EC 2.7.4.8). Catalysed by guanylate kinase: CKQ53_04850.
(4) GDP <=> GTP. ATP + GDP <=> ADP + GTP (R00330, EC 2.7.4.6). Catalysed by nucleoside-diphosphate kinase: CKQ53_17740.

## Pyrimidine ribonucleotide biosynthesis, UMP => UDP/UTP,CDP/CTP (module M00052, complete in this genome)
(1) UMP <=> UDP. ATP + UMP <=> ADP + UDP (R00158, EC 2.7.4.22). Catalysed by uridylate kinase: CKQ53_09190.
(2) UDP <=> UTP. ATP + UDP <=> ADP + UTP (R00156, EC 2.7.4.6). Catalysed by nucleoside-diphosphate kinase: CKQ53_17740.
(3) UTP => CTP. ATP + UTP + Ammonia <=> ADP + Orthophosphate + CTP (R00571, EC 6.3.4.2). Catalysed by CTP synthase: pyrG (CKQ53_01825). Alternatively: ATP + UTP + L-Glutamine + H2O <=> ADP + Orthophosphate + CTP + L-Glutamate (R00573, EC 6.3.4.2). Catalysed by CTP synthase: pyrG.
(4) CTP <=> CDP. ATP + CDP <=> ADP + CTP (R00570, EC 2.7.4.6). Catalysed by nucleoside-diphosphate kinase: CKQ53_17740.

## Adenine ribonucleotide degradation, AMP => Urate (module M00958, complete in this genome)
(1) AMP => IMP. Reaction R00181. No gene is listed for this step.
(2) IMP => Inosine. IMP + H2O <=> Inosine + Orthophosphate (R01126, EC 3.1.3.5, 3.1.3.-). Catalysed by 5'-nucleotidase / UDP-sugar diphosphatase: ushA (CKQ53_09890); GMP/IMP 5'-nucleotidase: CKQ53_03760.
(3) From the substrate of step 1: AMP => Adenosine. AMP + H2O <=> Adenosine + Orthophosphate (R00183, EC 3.1.3.5). Catalysed by 5'-nucleotidase / UDP-sugar diphosphatase: ushA.
(4) Adenosine => Inosine. Adenosine + H2O <=> Inosine + Ammonia (R01560, EC 3.5.4.4). Catalysed by adenosine deaminase: CKQ53_13680; purine-nucleoside/S-methyl-5'-thioadenosine phosphorylase / adenosine deaminase: CKQ53_00940.
(5) Inosine <=> Hypoxanthine. Inosine + Orthophosphate <=> Hypoxanthine + alpha-D-Ribose 1-phosphate (R01863, EC 2.4.2.1). Catalysed by purine-nucleoside phosphorylase: CKQ53_11660; purine-nucleoside phosphorylase: deoD (CKQ53_08015); purine-nucleoside/S-methyl-5'-thioadenosine phosphorylase / adenosine deaminase: CKQ53_00940; purine/pyrimidine-nucleoside phosphorylase: CKQ53_09480.
(6) Hypoxanthine => Xanthine. Hypoxanthine + NAD+ + H2O <=> Xanthine + NADH + H+ (R01768, EC 1.17.1.4). Catalysed by xanthine dehydrogenase small subunit: xdhA (CKQ53_16420); xanthine dehydrogenase large subunit: xdhB (CKQ53_16415).
(7) Xanthine => Urate. Xanthine + NAD+ + H2O <=> Urate + NADH + H+ (R02103, EC 1.17.1.4). Catalysed by xanthine dehydrogenase small subunit: xdhA; xanthine dehydrogenase large subunit: xdhB.

## Adenine ribonucleotide biosynthesis, IMP => ADP,ATP (module M00049, complete in this genome)
(1) IMP => N6-(1,2-Dicarboxyethyl)-AMP. GTP + IMP + L-Aspartate <=> GDP + Orthophosphate + N6-(1,2-Dicarboxyethyl)-AMP (R01135, EC 6.3.4.4). Catalysed by adenylosuccinate synthase: CKQ53_02990.
(2) N6-(1,2-Dicarboxyethyl)-AMP => AMP. N6-(1,2-Dicarboxyethyl)-AMP <=> Fumarate + AMP (R01083, EC 4.3.2.2). Catalysed by adenylosuccinate lyase: CKQ53_14660.
(3) AMP <=> ADP. ATP + AMP <=> 2 ADP (R00127, EC 2.7.4.3). Catalysed by adenylate kinase: CKQ53_09875.
(4) ADP <=> ATP. ATP + NDP <=> ADP + Nucleoside triphosphate (R00331, EC 2.7.4.6). Catalysed by nucleoside-diphosphate kinase: CKQ53_17740.

## Guanine ribonucleotide degradation, GMP => Urate (module M00959, complete in this genome)
(1) GMP => Guanosine. GMP + H2O <=> Guanosine + Orthophosphate (R01227, EC 3.1.3.5, 3.1.3.-). Catalysed by 5'-nucleotidase / UDP-sugar diphosphatase: ushA; GMP/IMP 5'-nucleotidase: CKQ53_03760.
(2) Guanosine <=> Guanine. Guanosine + Orthophosphate <=> Guanine + alpha-D-Ribose 1-phosphate (R02147, EC 2.4.2.1). Catalysed by purine-nucleoside phosphorylase: CKQ53_11660; purine-nucleoside phosphorylase: deoD; purine-nucleoside/S-methyl-5'-thioadenosine phosphorylase / adenosine deaminase: CKQ53_00940; purine/pyrimidine-nucleoside phosphorylase: CKQ53_09480.
(3) Guanine => Xanthine. Guanine + H2O <=> Xanthine + Ammonia (R01676, EC 3.5.4.3). Catalysed by guanine deaminase: guaD (CKQ53_14755).
(4) Xanthine => Urate. Reaction R02103 (xdhA, xdhB), as in step 7 of module M00958.

## Further reactions
* AMP => Adenine. AMP + H2O <=> Adenine + D-Ribose 5-phosphate (R00182, EC 3.2.2.4). Catalysed by AMP nucleosidase: CKQ53_10915; pyrimidine/purine-5'-nucleotide nucleosidase: CKQ53_09135.
* Adenine <=> AMP. AMP + Diphosphate <=> Adenine + 5-Phospho-alpha-D-ribose 1-diphosphate (R00190, EC 2.4.2.7). Catalysed by adenine phosphoribosyltransferase: CKQ53_09850.
* Hypoxanthine => IMP. IMP + Diphosphate <=> Hypoxanthine + 5-Phospho-alpha-D-ribose 1-diphosphate (R01132, EC 2.4.2.8). Catalysed by hypoxanthine phosphoribosyltransferase: CKQ53_00535.
* dGTP => Deoxyguanosine. dGTP + H2O <=> Deoxyguanosine + Triphosphate (R01856, EC 3.1.5.1). Catalysed by dGTPase: CKQ53_00425.
* dGMP => Deoxyguanosine. dGMP + H2O <=> Deoxyguanosine + Orthophosphate (R01968, EC 3.1.3.5, 3.1.3.89). Catalysed by 5'-deoxynucleotidase: CKQ53_16790; 5'-nucleotidase / UDP-sugar diphosphatase: ushA.
* Deoxyguanosine <=> Guanine. Deoxyguanosine + Orthophosphate <=> Guanine + 2-Deoxy-D-ribose 1-phosphate (R01969, EC 2.4.2.1). Catalysed by purine-nucleoside phosphorylase: CKQ53_11660; purine-nucleoside phosphorylase: deoD.
* Guanine => GMP. GMP + Diphosphate <=> Guanine + 5-Phospho-alpha-D-ribose 1-diphosphate (R01229, EC 2.4.2.22, 2.4.2.8). Catalysed by hypoxanthine phosphoribosyltransferase: CKQ53_00535; xanthine phosphoribosyltransferase: CKQ53_01425.
* dGMP <=> dGDP. ATP + dGMP <=> ADP + dGDP (R02090, EC 2.7.4.8). Catalysed by guanylate kinase: CKQ53_04850.
* CMP => Cytosine. CMP + H2O <=> Cytosine + D-Ribose 5-phosphate (R00510, EC 3.2.2.10). Catalysed by pyrimidine/purine-5'-nucleotide nucleosidase: CKQ53_09135.
* Cytosine => Uracil. Cytosine + H2O <=> Uracil + Ammonia (R00974, EC 3.5.4.1). Catalysed by cytosine/creatinine deaminase: CKQ53_02080.
* Uracil => UMP. UMP + Diphosphate <=> Uracil + 5-Phospho-alpha-D-ribose 1-diphosphate (R00966, EC 2.4.2.9). Catalysed by uracil phosphoribosyltransferase: CKQ53_10145.
* UMP => Uridine. UMP + H2O <=> Uridine + Orthophosphate (R00963, EC 3.1.3.5). Catalysed by 5'-nucleotidase / UDP-sugar diphosphatase: ushA.
* Uridine => UMP. ATP + Uridine <=> ADP + UMP (R00964, EC 2.7.1.48). Catalysed by uridine kinase: CKQ53_10745.
* UMP => Uracil. UMP + H2O <=> Uracil + D-Ribose 5-phosphate (R12955, EC 3.2.2.10). Catalysed by pyrimidine/purine-5'-nucleotide nucleosidase: CKQ53_09135.
* Uridine => UMP. GTP + Uridine <=> GDP + UMP (R00968, EC 2.7.1.48). Catalysed by uridine kinase: CKQ53_10745.
* Uridine <=> Uracil. Uridine + Orthophosphate <=> Uracil + alpha-D-Ribose 1-phosphate (R01876, EC 2.4.2.2, 2.4.2.3). Catalysed by uridine phosphorylase: CKQ53_05990; purine/pyrimidine-nucleoside phosphorylase: CKQ53_09480.
* CMP => Cytidine. CMP + H2O <=> Cytidine + Orthophosphate (R00511, EC 3.1.3.5). Catalysed by 5'-nucleotidase / UDP-sugar diphosphatase: ushA.
* Cytidine => CMP. ATP + Cytidine <=> ADP + CMP (R00513, EC 2.7.1.48). Catalysed by uridine kinase: CKQ53_10745.
* CMP <=> CDP. ATP + CMP <=> ADP + CDP (R00512, EC 2.7.4.25). Catalysed by CMP/dCMP kinase: CKQ53_15245.
* Cytidine => CMP. GTP + Cytidine <=> GDP + CMP (R00517, EC 2.7.1.48). Catalysed by uridine kinase: CKQ53_10745.
* Cytidine => Uridine. Cytidine + H2O <=> Uridine + Ammonia (R01878, EC 3.5.4.5). Catalysed by cytidine deaminase: CKQ53_16000.
* Cytidine <=> Cytosine. Cytidine + Orthophosphate <=> Cytosine + alpha-D-Ribose 1-phosphate (R02296, EC 2.4.2.2). Catalysed by purine/pyrimidine-nucleoside phosphorylase: CKQ53_09480.
* dUMP => dUDP. ATP + dUMP <=> ADP + dUDP (R02098, EC 2.7.4.9). Catalysed by dTMP kinase: CKQ53_12250.
* dUMP => Deoxyuridine. dUMP + H2O <=> Deoxyuridine + Orthophosphate (R02102, EC 3.1.3.5, 3.1.3.89). Catalysed by 5'-deoxynucleotidase: CKQ53_16790; 5'-nucleotidase / UDP-sugar diphosphatase: ushA.
* dCMP => Deoxycytidine. dCMP + H2O <=> Deoxycytidine + Orthophosphate (R01664, EC 3.1.3.5, 3.1.3.89). Catalysed by 5'-deoxynucleotidase: CKQ53_16790; 5'-nucleotidase / UDP-sugar diphosphatase: ushA.
* dCMP <=> dCDP. ATP + dCMP <=> ADP + dCDP (R01665, EC 2.7.4.25). Catalysed by CMP/dCMP kinase: CKQ53_15245.
* Deoxycytidine => Deoxyuridine. Deoxycytidine + H2O <=> Deoxyuridine + Ammonia (R02485, EC 3.5.4.5). Catalysed by cytidine deaminase: CKQ53_16000.
* dCTP => dUTP. dCTP + H2O <=> dUTP + Ammonia (R02325, EC 3.5.4.13). Catalysed by dCTP deaminase: CKQ53_10750.
* dTMP => Thymidine. dTMP + H2O <=> Thymidine + Orthophosphate (R01569, EC 3.1.3.5, 3.1.3.89). Catalysed by 5'-deoxynucleotidase: CKQ53_16790; 5'-nucleotidase / UDP-sugar diphosphatase: ushA.
* dTMP => Thymine. dTMP + H2O <=> Thymine + 2-Deoxy-D-ribose 1-phosphate (R12956, EC 3.2.2.10). Catalysed by pyrimidine/purine-5'-nucleotide nucleosidase: CKQ53_09135.
* Thymidine <=> Thymine. Thymidine + Orthophosphate <=> Thymine + 2-Deoxy-D-ribose 1-phosphate (R01570, EC 2.4.2.2, 2.4.2.4). Catalysed by thymidine phosphorylase: deoA (CKQ53_08005); purine/pyrimidine-nucleoside phosphorylase: CKQ53_09480.
* dTTP => dTMP. dTTP + H2O <=> dTMP + Diphosphate (R11323, EC 3.6.1.9, 3.6.1.-). Catalysed by nucleoside triphosphate diphosphatase: CKQ53_01830; nucleoside triphosphate pyrophosphatase: CKQ53_06450.
* Adenosine <=> Adenine. Adenosine + Orthophosphate <=> Adenine + alpha-D-Ribose 1-phosphate (R01561, EC 2.4.2.1). Catalysed by purine-nucleoside phosphorylase: CKQ53_11660; purine-nucleoside phosphorylase: deoD; purine-nucleoside/S-methyl-5'-thioadenosine phosphorylase / adenosine deaminase: CKQ53_00940; purine/pyrimidine-nucleoside phosphorylase: CKQ53_09480.
* Xanthine => Xanthosine 5'-phosphate. Xanthosine 5'-phosphate + Diphosphate <=> Xanthine + 5-Phospho-alpha-D-ribose 1-diphosphate (R02142, EC 2.4.2.22, 2.4.2.8). Catalysed by hypoxanthine phosphoribosyltransferase: CKQ53_00535; xanthine phosphoribosyltransferase: CKQ53_01425.
* Xanthosine 5'-phosphate => Xanthosine. Xanthosine 5'-phosphate + H2O <=> Xanthosine + Orthophosphate (R02719, EC 3.1.3.5). Catalysed by 5'-nucleotidase / UDP-sugar diphosphatase: ushA.
* Xanthosine <=> Xanthine. Xanthosine + Orthophosphate <=> Xanthine + alpha-D-Ribose 1-phosphate (R02297, EC 2.4.2.1). Catalysed by purine-nucleoside phosphorylase: CKQ53_11660; purine-nucleoside phosphorylase: deoD; purine/pyrimidine-nucleoside phosphorylase: CKQ53_09480.
* ATP => AMP. ATP + H2O <=> AMP + Diphosphate (R00087, EC 3.6.1.9). Catalysed by nucleoside triphosphate diphosphatase: CKQ53_01830.
* ATP => dATP. ATP + Formate <=> dATP + CO2 + H2O (R11634, EC 1.1.98.6). Catalysed by ribonucleoside-triphosphate reductase (formate): CKQ53_06935.
* GTP => GMP. GTP + H2O <=> GMP + Diphosphate (R00426, EC 3.6.1.9). Catalysed by nucleoside triphosphate diphosphatase: CKQ53_01830.
* GTP => dGTP. GTP + Formate <=> dGTP + CO2 + H2O (R11633, EC 1.1.98.6). Catalysed by ribonucleoside-triphosphate reductase (formate): CKQ53_06935.
* UTP => UMP. UTP + H2O <=> UMP + Diphosphate (R00662, EC 3.6.1.9, 3.6.1.-). Catalysed by nucleoside triphosphate diphosphatase: CKQ53_01830; nucleoside triphosphate pyrophosphatase: CKQ53_06450.
* UTP => dUTP. UTP + Formate <=> dUTP + CO2 + H2O (R11635, EC 1.1.98.6). Catalysed by ribonucleoside-triphosphate reductase (formate): CKQ53_06935.
* CTP => CMP. CTP + H2O <=> CMP + Diphosphate (R00515, EC 3.6.1.9, 3.6.1.-). Catalysed by nucleoside triphosphate diphosphatase: CKQ53_01830; nucleoside triphosphate pyrophosphatase: CKQ53_06450.
* CTP => dCTP. CTP + Formate <=> dCTP + CO2 + H2O (R11636, EC 1.1.98.6). Catalysed by ribonucleoside-triphosphate reductase (formate): CKQ53_06935.
* XTP => Xanthosine 5'-phosphate. XTP + H2O <=> Xanthosine 5'-phosphate + Diphosphate (R02720, EC 3.6.1.66). Catalysed by XTP/dITP diphosphohydrolase: CKQ53_02110.
* dIDP <=> dITP. ATP + dIDP <=> ADP + dITP (R03530, EC 2.7.4.6). Catalysed by nucleoside-diphosphate kinase: CKQ53_17740.
* dITP => 2'-Deoxyinosine 5'-phosphate. dITP + H2O <=> 2'-Deoxyinosine 5'-phosphate + Diphosphate (R03531, EC 3.6.1.66). Catalysed by XTP/dITP diphosphohydrolase: CKQ53_02110.
* 2'-Deoxyinosine 5'-phosphate => Deoxyinosine. 2'-Deoxyinosine 5'-phosphate + H2O <=> Deoxyinosine + Orthophosphate (R12958, EC 3.1.3.5, 3.1.3.89). Catalysed by 5'-deoxynucleotidase: CKQ53_16790; 5'-nucleotidase / UDP-sugar diphosphatase: ushA.
* Deoxyinosine <=> Hypoxanthine. Deoxyinosine + Orthophosphate <=> Hypoxanthine + 2-Deoxy-D-ribose 1-phosphate (R02748, EC 2.4.2.1). Catalysed by purine-nucleoside phosphorylase: CKQ53_11660; purine-nucleoside phosphorylase: deoD.
* XTP => XDP. XTP + H2O <=> XDP + Orthophosphate (R12589, EC 3.6.1.73). Catalysed by inosine/xanthosine triphosphatase: CKQ53_02845.
* ITP => IDP. ITP + H2O <=> IDP + Orthophosphate (R00719, EC 3.6.1.73). Catalysed by inosine/xanthosine triphosphatase: CKQ53_02845.
* IDP <=> ITP. ATP + IDP <=> ADP + ITP (R00722, EC 2.7.4.6). Catalysed by nucleoside-diphosphate kinase: CKQ53_17740.
* dAMP <=> dADP. ATP + dAMP <=> ADP + dADP (R01547, EC 2.7.4.3). Catalysed by adenylate kinase: CKQ53_09875.
* dAMP => Deoxyadenosine. dAMP + H2O <=> Deoxyadenosine + Orthophosphate (R02088, EC 3.1.3.5, 3.1.3.89). Catalysed by 5'-deoxynucleotidase: CKQ53_16790; 5'-nucleotidase / UDP-sugar diphosphatase: ushA.
* Deoxyadenosine => Deoxyinosine. Deoxyadenosine + H2O <=> Deoxyinosine + Ammonia (R02556, EC 3.5.4.4). Catalysed by adenosine deaminase: CKQ53_13680.
* Deoxyadenosine <=> Adenine. Deoxyadenosine + Orthophosphate <=> Adenine + 2-Deoxy-D-ribose 1-phosphate (R02557, EC 2.4.2.1). Catalysed by purine-nucleoside phosphorylase: CKQ53_11660; purine-nucleoside phosphorylase: deoD.

## Modules complete in this genome
* Adenine ribonucleotide biosynthesis, IMP => ADP,ATP (M00049)
* Guanine ribonucleotide biosynthesis, IMP => GDP,GTP (M00050)
* Pyrimidine ribonucleotide biosynthesis, UMP => UDP/UTP,CDP/CTP (M00052)
* Deoxyribonucleotide biosynthesis, ADP/GDP/CDP/UDP => dATP/dGTP/dCTP/dUTP (M00053)
* Pyrimidine deoxyribonucleotide biosynthesis, UDP => dTTP (M00938)
* Guanine ribonucleotide degradation, GMP => Urate (M00959)
* Adenine ribonucleotide degradation, AMP => Urate (M00958)
